Glycolysis/gluconeogenesis in Enterobacter nov ERR2221354
Subsystem of AGORA2 Enterobacter nov ERR2221354, a genome-scale metabolic model of Enterobacter nov ERR2221354, version 2.01. It holds 33 reactions and 43 genes.

1. 6-phospho-beta-glucosidase, EC 3.2.1.86
   H2O + Salicin 6-phosphate => 2-(Hydroxymethyl)phenol + D-Glucose 6-phosphate  (cytosol)
   Genes: ERR2221354.contigs.RAST.CDS.213 or ERR2221354.contigs.RAST.CDS.2629 or ERR2221354.contigs.RAST.CDS.2337 or ERR2221354.contigs.RAST.CDS.2016 or ERR2221354.contigs.RAST.CDS.3475 or ERR2221354.contigs.RAST.CDS.1837 or ERR2221354.contigs.RAST.CDS.882

2. alpha-D-Glucose 6-phosphate ketol-isomerase, EC 5.3.1.9
   D-Glucose 6-phosphate <=> beta-D-glucose 6-phosphate  (cytosol)
   Genes: ERR2221354.contigs.RAST.CDS.206

3. beta-D-Glucose 6-phosphate ketol-isomerase, EC 5.3.1.9
   beta-D-glucose 6-phosphate <=> D-Fructose 6-phosphate  (cytosol)
   Genes: ERR2221354.contigs.RAST.CDS.206

4. Phosphofructokinase, EC 2.7.1.11
   ATP + D-Fructose 6-phosphate => ADP + D-Fructose 1,6-bisphosphate + H+  (cytosol)
   Genes: ERR2221354.contigs.RAST.CDS.1690 or ERR2221354.contigs.RAST.CDS.1264

5. Fructose-Bisphosphate Aldolase, EC 4.1.2.13
   D-Fructose 1,6-bisphosphate <=> Dihydroxyacetone phosphate + Glyceraldehyde 3-phosphate  (cytosol)
   Genes: ERR2221354.contigs.RAST.CDS.1900 or ERR2221354.contigs.RAST.CDS.3781

6. Triose-Phosphate Isomerase, EC 5.3.1.1
   Dihydroxyacetone phosphate <=> Glyceraldehyde 3-phosphate  (cytosol)
   Genes: ERR2221354.contigs.RAST.CDS.3196

7. Glyceraldehyde-3-Phosphate Dehydrogenase, EC 1.2.1.12, 1.2.1.59
   Glyceraldehyde 3-phosphate + NAD+ + phosphate <=> 3-Phospho-D-glyceroyl phosphate + H+ + NADH  (cytosol)
   Genes: ERR2221354.contigs.RAST.CDS.1014

8. Acylphosphatase, EC 3.6.1.7
   3-Phospho-D-glyceroyl phosphate + H2O => 3-Phospho-D-glycerate + H+ + phosphate  (cytosol)
   Genes: ERR2221354.contigs.RAST.CDS.2738

9. Phosphoglycerate Kinase, EC 2.7.2.3
   3-Phospho-D-glycerate + ATP <=> 3-Phospho-D-glyceroyl phosphate + ADP  (cytosol)
   Genes: ERR2221354.contigs.RAST.CDS.1901

10. Phosphoglycerate Mutase, EC 5.4.2.1, 5.4.2.11, 5.4.2.12
   D-Glycerate 2-phosphate <=> 3-Phospho-D-glycerate  (cytosol)
   Genes: (ERR2221354.contigs.RAST.CDS.4396 or ERR2221354.contigs.RAST.CDS.2019 or ERR2221354.contigs.RAST.CDS.2283) or ERR2221354.contigs.RAST.CDS.3155

11. Fructose-Bisphosphatase, EC 3.1.3.11
   D-Fructose 1,6-bisphosphate + H2O => D-Fructose 6-phosphate + phosphate  (cytosol)
   Genes: ERR2221354.contigs.RAST.CDS.3192 or ERR2221354.contigs.RAST.CDS.2120

12. Glucose-6-Phosphate Isomerase, EC 5.3.1.9
   D-Glucose 6-phosphate <=> D-Fructose 6-phosphate  (cytosol)
   Genes: ERR2221354.contigs.RAST.CDS.206

13. Phosphoglucomutase, EC 5.4.2.2, 5.4.2.5, 5.4.2.8
   D-Glucose 1-phosphate <=> D-Glucose 6-phosphate  (cytosol)
   Genes: ERR2221354.contigs.RAST.CDS.4336

14. Salicin 6 phosphate glucohydrolase, EC 3.2.1.86
   H2O + Salicin 6-phosphate => 2-(Hydroxymethyl)phenol + beta-D-glucose 6-phosphate  (cytosol)
   Genes: ERR2221354.contigs.RAST.CDS.1523 or (ERR2221354.contigs.RAST.CDS.2629 or ERR2221354.contigs.RAST.CDS.2337 or ERR2221354.contigs.RAST.CDS.213 or ERR2221354.contigs.RAST.CDS.1837 or ERR2221354.contigs.RAST.CDS.3475 or ERR2221354.contigs.RAST.CDS.882 or ERR2221354.contigs.RAST.CDS.2016)

15. Arbutin 6-phosphate glucohydrolase, EC 3.2.1.86
   Arbutin 6-phosphate + H2O => D-Glucose 6-phosphate + Hydroquinone  (cytosol)
   Genes: ERR2221354.contigs.RAST.CDS.213 or ERR2221354.contigs.RAST.CDS.2629 or ERR2221354.contigs.RAST.CDS.2337 or ERR2221354.contigs.RAST.CDS.2016 or ERR2221354.contigs.RAST.CDS.1837 or ERR2221354.contigs.RAST.CDS.3475 or ERR2221354.contigs.RAST.CDS.882

16. Arbutin 6-phosphate glucohydrolase, EC 3.2.1.86
   Arbutin 6-phosphate + H2O => beta-D-glucose 6-phosphate + Hydroquinone  (cytosol)
   Genes: ERR2221354.contigs.RAST.CDS.1523 or (ERR2221354.contigs.RAST.CDS.2337 or ERR2221354.contigs.RAST.CDS.2629 or ERR2221354.contigs.RAST.CDS.213 or ERR2221354.contigs.RAST.CDS.882 or ERR2221354.contigs.RAST.CDS.3475 or ERR2221354.contigs.RAST.CDS.1837 or ERR2221354.contigs.RAST.CDS.2016)

17. Acetyl Coenzyme A Synthetase, EC 6.2.1.1
   Acetate + ATP + CoA => Acetyl-CoA + AMP + Diphosphate  (cytosol)
   Genes: ERR2221354.contigs.RAST.CDS.1969

18. pyruvate dehydrogenase (dihydrolipoamide) reversible, EC 2.3.1.12
   S-Acetyldihydrolipoamide + CoA <=> Acetyl-CoA + dihydrolipoamide  (cytosol)
   Genes: ERR2221354.contigs.RAST.CDS.2416

19. pyruvate dehydrogenase (dihydrolipoamide dehydrogenase), EC 1.8.1.4
   dihydrolipoamide + NAD+ => H+ + lipoamide + NADH  (cytosol)
   Genes: ERR2221354.contigs.RAST.CDS.2417

20. alcohol dehydrogenase (ethanol), EC 1.1.1.1, 1.1.1.71
   Ethanol + NAD+ <=> Acetaldehyde + H+ + NADH  (cytosol)
   Genes: ERR2221354.contigs.RAST.CDS.1703 or ERR2221354.contigs.RAST.CDS.2159 or ERR2221354.contigs.RAST.CDS.4356 or ERR2221354.contigs.RAST.CDS.3137 or ERR2221354.contigs.RAST.CDS.1597

21. Thiamin diphosphate carboxylase
   Acetaldehyde + Thiamine diphosphate <=> Hydroxy ethyl Thiamin diphosphate  (cytosol)
   Genes: ERR2221354.contigs.RAST.CDS.3543

22. 6-phospho-beta-glucosidase, EC 3.2.1.86
   6-Phospho-beta-D-glucosyl-(1,4)-D-glucose + H2O => D-Glucose 6-phosphate + D-glucose  (cytosol)
   Genes: ERR2221354.contigs.RAST.CDS.2016 or ERR2221354.contigs.RAST.CDS.1837 or ERR2221354.contigs.RAST.CDS.3475 or ERR2221354.contigs.RAST.CDS.882 or ERR2221354.contigs.RAST.CDS.213 or ERR2221354.contigs.RAST.CDS.2629 or ERR2221354.contigs.RAST.CDS.2337

23. aldose 1-epimerase (glucose), reversible, EC 5.1.3.3
   beta D-glucose <=> D-glucose  (cytosol)
   Genes: ERR2221354.contigs.RAST.CDS.4397

24. Hexokinase (D-Glucose:ATP), EC 2.7.1.1, 2.7.1.2
   ATP + D-glucose => ADP + D-Glucose 6-phosphate + H+  (cytosol)
   Genes: ERR2221354.contigs.RAST.CDS.3545

25. Enolase, EC 4.2.1.11
   D-Glycerate 2-phosphate <=> H2O + Phosphoenolpyruvate  (cytosol)
   Genes: ERR2221354.contigs.RAST.CDS.1459

26. Pyruvate Kinase, EC 2.7.1.40
   ADP + H+ + Phosphoenolpyruvate => ATP + Pyruvate  (cytosol)
   Genes: ERR2221354.contigs.RAST.CDS.4058 or ERR2221354.contigs.RAST.CDS.1641

27. L-Lactate Dehydrogenase, EC 1.1.1.27
   L-lactate + NAD+ <=> H+ + NADH + Pyruvate  (cytosol)
   Genes: ERR2221354.contigs.RAST.CDS.3148

28. phosphoenolpyruvate synthase, EC 2.7.9.2
   ATP + H2O + Pyruvate => AMP + 2 H+ + Phosphoenolpyruvate + phosphate  (cytosol)
   Genes: ERR2221354.contigs.RAST.CDS.1670

29. fructose-1-phosphate kinase, EC 2.7.1.56
   ATP + D-Fructose 1-phosphate => ADP + D-Fructose 1,6-bisphosphate + H+  (cytosol)
   Genes: unknown gene and ERR2221354.contigs.RAST.CDS.3706

30. Glucose-1-phosphatase, irreversible
   D-Glucose 1-phosphate + H2O => D-glucose + phosphate  (cytosol)
   Genes: ERR2221354.contigs.RAST.CDS.1461

31. glucose-1-phosphate adenylyltransferase, EC 2.7.7.27
   ATP + D-Glucose 1-phosphate + H+ => ADP alpha-D-glucoside(2-) + Diphosphate  (cytosol)
   Genes: ERR2221354.contigs.RAST.CDS.2992 and unknown gene

32. ATPD-glucose 6-phosphotransferase, EC 2.7.1.1
   ATP + beta D-glucose => ADP + beta-D-glucose 6-phosphate + H+  (cytosol)
   Genes: ERR2221354.contigs.RAST.CDS.3545

33. Phosphofructokinase, EC 2.7.1.11
   ATP + D-Tagatose 6-phosphate => ADP + H+ + D-Tagatose 1,6-biphosphate  (cytosol)
   Genes: (ERR2221354.contigs.RAST.CDS.3706 and unknown gene) or ERR2221354.contigs.RAST.CDS.1264

Genes: ERR2221354.contigs.RAST.CDS.213, ERR2221354.contigs.RAST.CDS.2629, ERR2221354.contigs.RAST.CDS.2337, ERR2221354.contigs.RAST.CDS.2016, ERR2221354.contigs.RAST.CDS.3475, ERR2221354.contigs.RAST.CDS.1837, ERR2221354.contigs.RAST.CDS.882, ERR2221354.contigs.RAST.CDS.1523, ERR2221354.contigs.RAST.CDS.1969, ERR2221354.contigs.RAST.CDS.2738, ERR2221354.contigs.RAST.CDS.1703, ERR2221354.contigs.RAST.CDS.2159, ERR2221354.contigs.RAST.CDS.4356, ERR2221354.contigs.RAST.CDS.3137, ERR2221354.contigs.RAST.CDS.1597, ERR2221354.contigs.RAST.CDS.1459, ERR2221354.contigs.RAST.CDS.1900, ERR2221354.contigs.RAST.CDS.3781, ERR2221354.contigs.RAST.CDS.3192, ERR2221354.contigs.RAST.CDS.2120, ERR2221354.contigs.RAST.CDS.3706, ERR2221354.contigs.RAST.CDS.1461, ERR2221354.contigs.RAST.CDS.206, ERR2221354.contigs.RAST.CDS.4397, ERR2221354.contigs.RAST.CDS.1014, ERR2221354.contigs.RAST.CDS.2992, ERR2221354.contigs.RAST.CDS.3545, ERR2221354.contigs.RAST.CDS.3148, ERR2221354.contigs.RAST.CDS.2416, ERR2221354.contigs.RAST.CDS.2417, ERR2221354.contigs.RAST.CDS.1690, ERR2221354.contigs.RAST.CDS.1264, ERR2221354.contigs.RAST.CDS.1901, ERR2221354.contigs.RAST.CDS.4396, ERR2221354.contigs.RAST.CDS.2019, ERR2221354.contigs.RAST.CDS.2283, ERR2221354.contigs.RAST.CDS.3155, ERR2221354.contigs.RAST.CDS.4336, ERR2221354.contigs.RAST.CDS.1670, ERR2221354.contigs.RAST.CDS.4058, ERR2221354.contigs.RAST.CDS.1641, ERR2221354.contigs.RAST.CDS.3543, ERR2221354.contigs.RAST.CDS.3196